One subsystem of iCN718 strain model 470.3352, a genome-scale metabolic model of Acinetobacter baumannii strain 470.3352: 6 reactions and 5 genes.

1. 8-amino-7-oxononanoate synthase, EC 2.3.1.47
   L-Alanine + H+ + Pimeloyl-CoA <=> 8-Amino-7-oxononanoate + CO2 + Coenzyme A  (cytosol)
   Genes: ABAYE3003

2. Adenosylmethionine-8-amino-7-oxononanoate transaminase, EC 2.6.1.62
   8-Amino-7-oxononanoate + S-Adenosyl-L-methionine <=> S-Adenosyl-4-methylthio-2-oxobutanoate + 7,8-Diaminononanoate  (cytosol)
   Genes: ABAYE3004

3. Dethiobiotin synthase, EC 6.3.3.3
   ATP C10H12N5O13P3 + CO2 + 7,8-Diaminononanoate => ADP C10H12N5O10P2 + Dethiobiotin + 3 H+ + Phosphate  (cytosol)
   Genes: ABAYE3001

4. Biotin synthase, EC 2.8.1.6
   Dethiobiotin + 2 Sulfur => Biotin + Hydrogen sulfide  (cytosol)
   Genes: ABAYE2129

5. Biotin acetyl CoA carboxylase ligase, EC 6.2.1.11, 6.3.4.10, 6.3.4.11
   ATP C10H12N5O13P3 + Biotin + H+ => Biotinyl 5 AMP C20H27N7O9PS + Diphosphate  (cytosol)
   Genes: ABAYE3015

6. BACCL2
   Apo carboxylase + Biotinyl 5 AMP C20H27N7O9PS + Holo carboxylase => AMP C10H12N5O7P  (cytosol)
   Genes: ABAYE3015

Genes: ABAYE3003, ABAYE3004, ABAYE3001, ABAYE2129, ABAYE3015

Subsystem: Biotin metabolism